# Cardiolipin Biosynthesis CL(13:0/i-13:0/i-16:0/21:0) (PW198988)

Organism: Homo sapiens
Category: Metabolic

## Summary
Cardiolipin (CL) is an important component of the inner mitochondrial membrane where it constitutes about 20% of the total lipid composition. It is essential for the optimal function of numerous enzymes that are involved in mitochondrial energy metabolism (Wikipedia). Cardiolipin biosynthesis occurs mainly in the mitochondria, but there also exists an alternative synthesis route for CDP-diacylglycerol that takes place in the endoplasmic reticulum. This second route may supplement this pathway. All membrane-localized enzymes are coloured dark green in the image. First, dihydroxyacetone phosphate (or glycerone phosphate) from glycolysis is used by the cytosolic enzyme glycerol-3-phosphate dehydrogenase [NAD(+)] to synthesize sn-glycerol 3-phosphate. Second, the mitochondrial outer membrane enzyme glycerol-3-phosphate acyltransferase esterifies an acyl-group to the sn-1 position of sn-glycerol 3-phosphate to form 1-acyl-sn-glycerol 3-phosphate (lysophosphatidic acid or LPA). Third, the enzyme 1-acyl-sn-glycerol-3-phosphate acyltransferase converts LPA into phosphatidic acid (PA or 1,2-diacyl-sn-glycerol 3-phosphate) by esterifying an acyl-group to the sn-2 position of the glycerol backbone. PA is then transferred to the inner mitochondrial membrane to continue cardiolipin synthesis. Fourth, magnesium-dependent phosphatidate cytidylyltransferase catalyzes the conversion of PA into CDP-diacylglycerol. Fifth, CDP-diacylglycerol--glycerol-3-phosphate 3-phosphatidyltransferase synthesizes phosphatidylglycerophosphate (PGP). Sixth, phosphatidylglycerophosphatase and protein-tyrosine phosphatase dephosphorylates PGP to form phosphatidylglycerol (PG). Last, cardiolipin synthase catalyzes the synthesis of cardiolipin by transferring a phosphatidyl group from a second CDP-diacylglycerol to PG. It requires a divalent metal cation cofactor.

## References
PMID 16678169, PMID 21173190, PMID 22409430, PMID 18238778, PMID 16460752